iMAC868 (jplfaria/play): Cysteine Metabolism
Organism: Methanosarcina acetivorans C2A
8 reactions and 12 genes.
The model file names no subsystems; reactions are grouped by the subsystem or pathway that their identifiers have in BiGG, VMH, KEGG or MetaCyc, so a group may be only a fragment of its pathway.

reaction | equation | compartment | EC | gene rule | PMID
SADT2: Sulfate adenyltransferase | Sulfate + ATP C10H12N5O13P3 → Adenosine 5'-phosphosulfate + Diphosphate | cytosol | 2.7.7.4 | MA_RS19180 [MA3680] | -
ADSK: adenylyl-sulfate kinase | Adenosine 5'-phosphosulfate + ATP C10H12N5O13P3 → H+ + 3'-Phosphoadenylyl sulfate + ADP C10H12N5O10P2 | cytosol | 2.7.1.25 | MA_RS22170 [MA4246] | -
PAPSR: phosphoadenylyl-sulfate reductase (thioredoxin) | 3'-Phosphoadenylyl sulfate + Reduced thioredoxin → Sulfite + Adenosine 3',5'-bisphosphate + Oxidized thioredoxin + 2 H+ | cytosol | 1.8.4.8 | MA_RS15180 [MA2894] or MA_RS15180 [MA2894] | -
LCYSTAT: L-Cysteate:2-oxoglutarate aminotransferase | 2-Oxoglutarate + L-Cysteate ⇌ 3-Sulfopyruvate + L-Glutamate | cytosol | 2.6.1.1 | MA_RS03340 [MA0636] or MA_RS07185 [MA1385] or MA_RS09470 [MA1819] | -
AMPTASECG: alanyl aminopeptidase (cys-gly) | H2O + Cys Gly C5H10N2O3S → L-Cysteine + Glycine | cytosol | 3.4.11.1, 3.4.11.2, 3.4.11.23 | MA_RS08340 [MA1605] or MA_RS13815 [MA2653] | -
CYSDS: Cysteine Desulfhydrase | L-Cysteine + H2O → Pyruvate + Ammonium + Hydrogen sulfide | cytosol | 4.4.1.1, 4.4.1.28, 4.4.1.8 | MA_RS13170 [MA2532] or MA_RS14210 [MA2715] | -
CYSTA: cysteine transaminase | L-Cysteine + 2-Oxoglutarate → L-Glutamate + Mercaptopyruvate | cytosol | 2.6.1.1, 2.6.1.3 | MA_RS03340 [MA0636] or MA_RS07185 [MA1385] or MA_RS09470 [MA1819] | -
SERAT: serine O-acetyltransferase | Acetyl-CoA + L-Serine ⇌ O-Acetyl-L-serine + Coenzyme A | cytosol | 2.3.1.30 | MA2721 or MA3442 | -